One subsystem of Path2Models BMID000000142766, a genome-scale metabolic model of Pseudomonas fluorescens A506: 2 reactions and 2 genes.
The model assigns no subsystems; reactions are grouped by the KEGG pathway of their KEGG reaction, so a group may be only a fragment of its pathway. Arrows are two-way because the pipeline did not curate directions.

1. chorismate hydroxymutase, EC 5.4.4.2, 5.4.99.6
   chorismate(2-) ⇌ isochorismate(2-)  (intracellular)
   Genes: PflA506_2782
   KEGG R01717

2. isochorismate pyruvate-lyase (salicylate-forming), EC 4.2.99.21
   pyruvate + salicylate ⇌ isochorismate(2-)  (intracellular)
   Genes: PflA506_2785
   KEGG R06602

Genes: PflA506_2782, PflA506_2785

Subsystem: Biosynthesis of siderophore group nonribosomal peptides